Chloroalkane and chloroalkene degradation in Zymomonas mobilis subsp. pomaceae (strain ATCC 29192 / JCM 10191 / NBRC 13757 / NCIMB 11200 / NRRL B-4491)
Subsystem of Path2Models BMID000000141356, a genome-scale metabolic model of Zymomonas mobilis subsp. pomaceae (strain ATCC 29192 / JCM 10191 / NBRC 13757 / NCIMB 11200 / NRRL B-4491). It holds 3 reactions and 10 genes.
The model assigns no subsystems; reactions are grouped by the KEGG pathway of their KEGG reaction, so a group may be only a fragment of its pathway. Arrows are two-way because the pipeline did not curate directions.

1. reduced ferredoxin:acetylene oxidoreductase (ATP-hydrolysing) (MNXR10316_i), EC 1.18.6.1
   2 H(+) + reduced ferredoxin + H2O + ATP + acetylene ⇌ oxidized ferredoxin + ADP + phosphate + ethene  (intracellular)
   Genes: Zymop_0962 or Zymop_0963 or Zymop_0964 or Zymop_0965 or Zymop_1298 or Zymop_1309 or Zymop_1310 or Zymop_1311
   KEGG R05496

2. trans-3-Chloro-2-propene-1-ol:NAD+ oxidoreductase (MNXR15972_i), EC 1.1.1.1
   H(+) + NADH(2-) + trans-3-Chloroallyl aldehyde ⇌ 3-chloroprop-2-en-1-ol + NAD(+)  (intracellular)
   Genes: Zymop_1395 or Zymop_1514
   KEGG R05233

3. cis-3-chloro-2-propene-1-ol:NAD+ oxidoreductase (MNXR15973_i), EC 1.1.1.1
   H(+) + NADH(2-) + cis-3-Chloroallyl aldehyde ⇌ cis-3-chloroprop-2-en-1-ol + NAD(+)  (intracellular)
   Genes: Zymop_1395 or Zymop_1514
   KEGG R05234

Genes: Zymop_0962, Zymop_0963, Zymop_0964, Zymop_0965, Zymop_1298, Zymop_1309, Zymop_1310, Zymop_1311, Zymop_1395, Zymop_1514